A KEGG organism pathway
Organism: Shigella flexneri Shi06HN006 (serotype Yv) (Prokaryotes > Bacteria > Enterobacteria > Shigella)
Derived from the reference map by orthology, which does not show that the pathway is active here.

Genes
  SFyv_2405: 2-deoxy-D-gluconate 3-dehydrogenase [K00076; EC 1.1.1.159]

This pathway is Secondary bile acid biosynthesis - Shigella flexneri Shi06HN006 (serotype Yv).
KEGG pathway sfs00121
Class: Metabolism > Lipid metabolism
